AGORA2 Escherichia coli KTE237: Glycerophospholipid metabolism (part 2 of 2)
Organism: Escherichia coli KTE237
204 reactions and 75 genes.

- Glycerol 3-phosphate + H+ + fa1coa,Iso-C14:0 CoA Isotetradecanoyl-CoA -> 1-isotetradecanoyl-sn-glycerol 3-phosphate (12-methyl-tridecanoyl, iso-C14) + CoA in the cytosol. isotetradecanoyl-glycerol-3-phosphate O-acyltransferase (EC 2.3.1.15), encoded by (A199_RS01170 or WP_001272796.1) or (A199_RS17860 and A199_RS06475). MetaNetX MNXR28664.
- 1-isotetradecanoyl-sn-glycerol 3-phosphate (12-methyl-tridecanoyl, iso-C14) + fa1coa,Iso-C14:0 CoA Isotetradecanoyl-CoA -> CoA + H+ + 1,2-diisotetradecanoyl-sn-glycerol 3-phosphate (12-methyl-tridecanoyl, iso-C14) in the cytosol. isotetradecanoyl-1-acylglycerol-3-phosphate O-acyltransferase (EC 2.3.1.51), encoded by A199_RS06685 or WP_000965711.1. MetaNetX MNXR28673.
- CTP + H+ + 1,2-diisotetradecanoyl-sn-glycerol 3-phosphate (12-methyl-tridecanoyl, iso-C14) -> CDP-1,2-diisotetradecanoylglycerol (12-methyl-tridecanoyl, iso-C14) + Diphosphate in the cytosol. isotetradecanoyl-phosphatidate cytidylyltransferase (EC 2.7.7.41), encoded by WP_019842250.1 or A199_RS22860. MetaNetX MNXR80503.
- CDP-1,2-diisotetradecanoylglycerol (12-methyl-tridecanoyl, iso-C14) + Glycerol 3-phosphate -> CMP + H+ + Phosphatidylglycerophosphate (12-methyltridecanoyl, iso-C14) in the cytosol. isotetradecanoyl-CDPdiacylglycerolsn-glycerol-3-phosphate 3-phosphatidyltransferase (EC 2.7.8.5), encoded by A199_RS12930 or WP_001160187.1. MetaNetX MNXR28718.
- H2O + Phosphatidylglycerophosphate (12-methyltridecanoyl, iso-C14) -> Phosphatidylglycerol (12-methyltridecanoyl, iso-C14) + phosphate in the cytosol. isotetradecanoyl-Phosphatidylglycerophosphate phosphohydrolase (EC 3.1.3.27), encoded by (WP_000154043.1 or A199_RS21690) or (A199_RS16625 or WP_001551012.1). MetaNetX MNXR28724.
- CDP-1,2-diisotetradecanoylglycerol (12-methyl-tridecanoyl, iso-C14) + L-serine -> CMP + H+ + Phosphatidylserine (12-methyl-tridecanoyl, iso-C14) in the cytosol. isotetradecanoyl-CDPdiacylglycerol-serine O-phosphatidyltransferase (EC 2.7.8.8), encoded by A199_RS09270. MetaNetX MNXR28685.
- H+ + Phosphatidylserine (12-methyl-tridecanoyl, iso-C14) -> CO2 + Phosphatidylethanolamine (12-methyl-tridecanoyl, iso-C14) in the cytosol. isotetradecanoyl-phosphatidylserine decarboxylase (EC 4.1.1.65), encoded by WP_000934925.1 or A199_RS00590. MetaNetX MNXR28691.
- Glycerol 3-phosphate + H+ + fa3coa,Iso-C15:0 CoA Isopentadecanoyl-CoA -> 1-isopentadecanoyl-sn-glycerol 3-phosphate (13-methyl-tetradecanoyl, iso-C15) + CoA in the cytosol. isopentadecanoyl-glycerol-3-phosphate O-acyltransferase (EC 2.3.1.15), encoded by (WP_001272796.1 or A199_RS01170) or (A199_RS17860 and A199_RS06475). MetaNetX MNXR28665.
- 1-isopentadecanoyl-sn-glycerol 3-phosphate (13-methyl-tetradecanoyl, iso-C15) + fa3coa,Iso-C15:0 CoA Isopentadecanoyl-CoA -> CoA + H+ + 1,2-diisopentadecanoyl-sn-glycerol 3-phosphate (13-methyl-tetradecanoyl, iso-C15) in the cytosol. isopentadecanoyl-1-acylglycerol-3-phosphate O-acyltransferase (EC 2.3.1.51), encoded by A199_RS06685 or WP_000965711.1. MetaNetX MNXR28674.
- CTP + H+ + 1,2-diisopentadecanoyl-sn-glycerol 3-phosphate (13-methyl-tetradecanoyl, iso-C15) -> CDP-1,2-diisopentadecanoylglycerol (13-methyl-tetradecanoyl, iso-C15) + Diphosphate in the cytosol. isopentadecanoyl-phosphatidate cytidylyltransferase (EC 2.7.7.41), encoded by WP_019842250.1 or A199_RS22860. MetaNetX MNXR80504.
- CDP-1,2-diisopentadecanoylglycerol (13-methyl-tetradecanoyl, iso-C15) + Glycerol 3-phosphate -> CMP + H+ + Phosphatidylglycerophosphate (13-methyltetradecanoyl, iso-C15) in the cytosol. isopentadecanoyl-CDPdiacylglycerolsn-glycerol-3-phosphate 3-phosphatidyltransferase (EC 2.7.8.5), encoded by WP_001160187.1 or A199_RS12930. MetaNetX MNXR28719.
- H2O + Phosphatidylglycerophosphate (13-methyltetradecanoyl, iso-C15) -> Phosphatidylglycerol (13-methyltetradecanoyl, iso-C15) + phosphate in the cytosol. isopentadecanoyl-Phosphatidylglycerophosphate phosphohydrolase (EC 3.1.3.27), encoded by (WP_000154043.1 or A199_RS21690) or (WP_001551012.1 or A199_RS16625). MetaNetX MNXR28725.
- CDP-1,2-diisopentadecanoylglycerol (13-methyl-tetradecanoyl, iso-C15) + L-serine -> CMP + H+ + Phosphatidylserine (13-methyl-tetradecanoyl, iso-C15) in the cytosol. isopentadecanoyl-CDPdiacylglycerol-serine O-phosphatidyltransferase (EC 2.7.8.8), encoded by A199_RS09270. MetaNetX MNXR28686.
- H+ + Phosphatidylserine (13-methyl-tetradecanoyl, iso-C15) -> CO2 + Phosphatidylethanolamine (13-methyl-tetradecanoyl, iso-C15) in the cytosol. isopentadecanoyl-phosphatidylserine decarboxylase (EC 4.1.1.65), encoded by A199_RS00590 or WP_000934925.1. MetaNetX MNXR28692.
- Glycerol 3-phosphate + H+ + fa6coa,Iso-C16:0 CoA Isohexadecanoyl-CoA -> 1-isohexadecanoyl-sn-glycerol 3-phosphate (14-methyl-pentadecanoyl, iso-C16) + CoA in the cytosol. isohexadecanoyl-glycerol-3-phosphate O-acyltransferase (EC 2.3.1.15), encoded by (A199_RS01170 or WP_001272796.1) or (A199_RS17860 and A199_RS06475). MetaNetX MNXR28667.
- 1-isohexadecanoyl-sn-glycerol 3-phosphate (14-methyl-pentadecanoyl, iso-C16) + fa6coa,Iso-C16:0 CoA Isohexadecanoyl-CoA -> CoA + H+ + 1,2-diisohexadecanoyl-sn-glycerol 3-phosphate (14-methyl-pentadecanoyl, iso-C16) in the cytosol. isohexadecanoyl-1-acylglycerol-3-phosphate O-acyltransferase (EC 2.3.1.51), encoded by WP_000965711.1 or A199_RS06685. MetaNetX MNXR28676.
- CTP + H+ + 1,2-diisohexadecanoyl-sn-glycerol 3-phosphate (14-methyl-pentadecanoyl, iso-C16) -> CDP-1,2-diisohexadecanoylglycerol (14-methyl-pentadecanoyl, iso-C16) + Diphosphate in the cytosol. isohexadecanoyl-phosphatidate cytidylyltransferase (EC 2.7.7.41), encoded by A199_RS22860 or WP_019842250.1. MetaNetX MNXR80506.
- CDP-1,2-diisohexadecanoylglycerol (14-methyl-pentadecanoyl, iso-C16) + Glycerol 3-phosphate -> CMP + H+ + Phosphatidylglycerophosphate (14-methylpentadecanoyl, iso-C16) in the cytosol. isohexadecanoyl-CDPdiacylglycerolsn-glycerol-3-phosphate 3-phosphatidyltransferase (EC 2.7.8.5), encoded by WP_001160187.1 or A199_RS12930. MetaNetX MNXR28721.
- H2O + Phosphatidylglycerophosphate (14-methylpentadecanoyl, iso-C16) -> Phosphatidylglycerol (14-methylpentadecanoyl, iso-C16) + phosphate in the cytosol. isohexadecanoyl-Phosphatidylglycerophosphate phosphohydrolase (EC 3.1.3.27), encoded by (A199_RS21690 or WP_000154043.1) or (WP_001551012.1 or A199_RS16625). MetaNetX MNXR28727.
- CDP-1,2-diisohexadecanoylglycerol (14-methyl-pentadecanoyl, iso-C16) + L-serine -> CMP + H+ + Phosphatidylserine (14-methyl-pentadecanoyl, iso-C16) in the cytosol. isohexadecanoyl-CDPdiacylglycerol-serine O-phosphatidyltransferase (EC 2.7.8.8), encoded by A199_RS09270. MetaNetX MNXR28688.
- H+ + Phosphatidylserine (14-methyl-pentadecanoyl, iso-C16) -> CO2 + Phosphatidylethanolamine (14-methyl-pentadecanoyl, iso-C16) in the cytosol. isohexadecanoyl-phosphatidylserine decarboxylase (EC 4.1.1.65), encoded by WP_000934925.1 or A199_RS00590. MetaNetX MNXR28694.
- Glycerol 3-phosphate + fa11coa, Iso-C17:0 CoA Isoheptadecanoyl-CoA -> 1-isoheptadecanoyl-sn-glycerol 3-phosphate (15-methyl-hexadecanoyl, iso-C17) + CoA in the cytosol. isoheptadecanoyl-glycerol-3-phosphate O-acyltransferase (EC 2.3.1.15), encoded by (WP_001272796.1 or A199_RS01170) or (A199_RS06475 and A199_RS17860). MetaNetX MNXR28662.
- 1-isoheptadecanoyl-sn-glycerol 3-phosphate (15-methyl-hexadecanoyl, iso-C17) + fa11coa, Iso-C17:0 CoA Isoheptadecanoyl-CoA -> CoA + 1,2-diisoheptadecanoyl-sn-glycerol 3-phosphate (15-methyl-hexadecanoyl, iso-C17) in the cytosol. isoheptadecanoyl-1-acylglycerol-3-phosphate O-acyltransferase (EC 2.3.1.51), encoded by A199_RS06685 or WP_000965711.1. MetaNetX MNXR28672.
- CTP + H+ + 1,2-diisoheptadecanoyl-sn-glycerol 3-phosphate (15-methyl-hexadecanoyl, iso-C17) -> CDP-1,2-diisoheptadecanoylglycerol (15-methyl-hexadecanoyl, iso-C17) + Diphosphate in the cytosol. isoheptadecanoyl-phosphatidate cytidylyltransferase (EC 2.7.7.41), encoded by WP_019842250.1 or A199_RS22860. MetaNetX MNXR80501.
- CDP-1,2-diisoheptadecanoylglycerol (15-methyl-hexadecanoyl, iso-C17) + Glycerol 3-phosphate -> CMP + H+ + Phosphatidylglycerophosphate (15-methyl-hexadecanoyl, iso-C17) in the cytosol. isoheptadecanoyl-CDPdiacylglycerolsn-glycerol-3-phosphate 3-phosphatidyltransferase (EC 2.7.8.5), encoded by A199_RS12930 or WP_001160187.1. MetaNetX MNXR28716.
- H2O + Phosphatidylglycerophosphate (15-methyl-hexadecanoyl, iso-C17) -> Phosphatidylglycerol (15-methyl-hexadecanoyl, iso-C17) + phosphate in the cytosol. isoheptadecanoyl-Phosphatidylglycerophosphate phosphohydrolase (EC 3.1.3.27), encoded by (A199_RS21690 or WP_000154043.1) or (WP_001551012.1 or A199_RS16625). MetaNetX MNXR28722.
- CDP-1,2-diisoheptadecanoylglycerol (15-methyl-hexadecanoyl, iso-C17) + L-serine -> CMP + H+ + Phosphatidylserine (15-methyl-hexadecanoyl, iso-C17) in the cytosol. isoheptadecanoyl-CDPdiacylglycerol-serine O-phosphatidyltransferase (EC 2.7.8.8), encoded by A199_RS09270. MetaNetX MNXR28683.
- H+ + Phosphatidylserine (15-methyl-hexadecanoyl, iso-C17) -> CO2 + Phosphatidylethanolamine (15-methyl-hexadecanoyl, iso-C17) in the cytosol. isoheptadecanoyl-phosphatidylserine decarboxylase (EC 4.1.1.65), encoded by WP_000934925.1 or A199_RS00590. MetaNetX MNXR28689.
- Glycerol 3-phosphate + NAD+ <-> Dihydroxyacetone phosphate + H+ + NADH in the cytosol. Glycerol-3-Phosphate Dehydrogenase (NAD) (EC 1.1.1.94), encoded by A199_RS03820 or A199_RS03820. MetaNetX MNXR2438.
- Dihydroxyacetone phosphate + H2O -> glycerone + phosphate in the cytosol. Alkaline Phosphatase (EC 3.1.3.1), encoded by (A199_RS21875 or WP_001445682.1) or WP_000114258.1. MetaNetX MNXR662.
- Acyl coenzyme A + Dihydroxyacetone phosphate <-> 1-acylglycerone 3-phosphate(2-) + CoA + H+ in the cytosol. Acyl-CoA:glycerone-phosphate O-acyltransferase, encoded by WP_001122782.1 or A199_RS01340.
- Glycerol 3-phosphate + NADP+ -> Dihydroxyacetone phosphate + H+ + NADPH in the cytosol. glycerol-3-phosphate dehydrogenase (NADP) (EC 1.1.1.94), encoded by A199_RS03820 or A199_RS03820. Rhea 11099; KEGG R00844; MetaNetX MNXR99877.
- Glycerol 3-phosphate + Ubiquinone-8 -> Dihydroxyacetone phosphate + Ubiquinol-8 in the cytosol. glycerol-3-phosphate dehydrogenase (ubiquinone-8) (EC 1.1.99.5), encoded by WP_001551774.1. MetaNetX MNXR69074.
- Glycerol 3-phosphate + Menaquinone 8 -> Dihydroxyacetone phosphate + Menaquinol 8 in the cytosol. glycerol-3-phosphate dehydrogenase (menaquinone-8) (EC 1.1.99.5), encoded by A199_RS04835 or (A199_RS11125 and (WP_001551377.1 or A199_RS11120)). MetaNetX MNXR26706.
- 2-Demethylmenaquinone 8 + Glycerol 3-phosphate -> 2-Demethylmenaquinol 8 + Dihydroxyacetone phosphate in the cytosol. glycerol-3-phosphate dehydrogenase (demethylmenaquinone-8) (EC 1.1.99.5), encoded by A199_RS04835 or (A199_RS11125 and (WP_001551377.1 or A199_RS11120)). MetaNetX MNXR69075.
- FAD + Glycerol 3-phosphate -> Dihydroxyacetone phosphate + FADH2 in the cytosol. glycerol 3 phosphate dehydrogenase FAD irreversible, encoded by (WP_001551377.1 or A199_RS11120) or A199_RS04835 or A199_RS11125 or WP_001551774.1.
- CDP-1,2-ditetradecanoylglycerol + L-serine -> CMP + H+ + phosphatidylserine (ditetradecanoyl, n-C14:0) in the cytosol. Phosphatidylserine syntase (n-C14:0) (EC 2.7.8.8), encoded by A199_RS09270. MetaNetX MNXR69813.
- H+ + phosphatidylserine (ditetradecanoyl, n-C14:0) -> CO2 + phosphatidylethanolamine (ditetradecanoyl, n-C14:0) in the cytosol. Phosphatidylserine decarboxylase (n-C14:0) (EC 4.1.1.65), encoded by WP_000934925.1 or A199_RS00590. MetaNetX MNXR69802.
- N-Acyl-L-amino acid + H2O <-> R total + H+ + L-2-Amino acid in the cytosol. N-Acyl-L-amino-acid amidohydrolase, encoded by WP_001277792.1.
- ATP + CoA + Pimelate -> AMP + Pimeloyl-CoA + Diphosphate in the cytosol. 6-carboxyhexanoate-CoA ligase (EC 6.2.1.14), no gene assigned. MetaNetX MNXR1141.
- 1,2-Diacyl-sn-glycerol (didodecanoyl, n-C12:0) + ATP -> ADP + H+ + 1,2-didodecanoyl-sn-glycerol 3-phosphate in the cytosol. diacylglycerol kinase (n-C12:0) (EC 2.7.1.107), encoded by WP_000002913.1 or A199_RS01165. MetaNetX MNXR94179.
- 1,2-Diacyl-sn-glycerol (ditetradecanoyl, n-C14:0) + ATP -> ADP + H+ + 1,2-ditetradecanoyl-sn-glycerol 3-phosphate in the cytosol. diacylglycerol kinase (n-C14:0) (EC 2.7.1.107), encoded by A199_RS01165 or WP_000002913.1. MetaNetX MNXR94180.
- 1,2-Diacyl-sn-glycerol (ditetradec-7-enoyl, n-C14:1) + ATP -> ADP + H+ + 1,2-ditetradec-7-enoyl-sn-glycerol 3-phosphate in the cytosol. diacylglycerol kinase (n-C14:1) (EC 2.7.1.107), encoded by A199_RS01165 or WP_000002913.1. MetaNetX MNXR94181.
- 1,2-Diacyl-sn-glycerol (dihexadecanoyl, n-C16:0) + ATP -> ADP + H+ + 1,2-dihexadecanoyl-sn-glycerol 3-phosphate in the cytosol. diacylglycerol kinase (n-C16:0) (EC 2.7.1.107), encoded by A199_RS01165 or WP_000002913.1. MetaNetX MNXR82117.
- 1,2-Diacyl-sn-glycerol (dihexadec-9-enoyl, n-C16:1) + ATP -> ADP + H+ + 1,2-dihexadec-9-enoyl-sn-glycerol 3-phosphate in the cytosol. diacylglycerol kinase (n-C16:1) (EC 2.7.1.107), encoded by A199_RS01165 or WP_000002913.1. MetaNetX MNXR94182.
- 1,2-Diacyl-sn-glycerol (dioctadecanoyl, n-C18:0) + ATP -> ADP + H+ + 1,2-dioctadecanoyl-sn-glycerol 3-phosphate in the cytosol. diacylglycerol kinase (n-C18:0) (EC 2.7.1.107), encoded by A199_RS01165 or WP_000002913.1. MetaNetX MNXR94183.
- 1,2-Diacyl-sn-glycerol (dioctadec-11-enoyl, n-C18:1) + ATP -> ADP + H+ + 1,2-dioctadec-11-enoyl-sn-glycerol 3-phosphate in the cytosol. diacylglycerol kinase (n-C18:1) (EC 2.7.1.107), encoded by A199_RS01165 or WP_000002913.1. MetaNetX MNXR94184.
- (2-Aminoethyl)phosphonate + CTP + H+ -> CMP-2-aminoethylphosphonate + Diphosphate in the cytosol. Ethanolamine-Phosphate Cytidylyltransferase (EC 2.7.7.14), encoded by A199_RS20690.
- sn-Glycero-3-phosphocholine + H2O -> Choline + Glycerol 3-phosphate + H+ in the cytosol. Glycerophosphodiester Phosphodiesterase (Glycerophosphocholine) (EC 3.1.4.2, 3.1.4.46), encoded by (WP_000779071.1 or WP_000073563.1 or A199_RS12285 or A199_RS04715) or A199_RS11135. Rhea 16064; KEGG R01030; MetaNetX MNXR100410.
- Choline + NADP+ <-> betaine aldehyde + H+ + NADPH in the cytosol. Choline dehydrogenase (NADP), encoded by A199_RS00055 or A199_RS16825 or WP_001519241.1 or WP_001058802.1 or A199_RS03930 or WP_001362455.1 or A199_RS15505 or A199_RS22120 or WP_001288713.1 or WP_000645196.1.
- cholesterol + Phosphatidylcholine -> lysophosphatidylcholine + cholesterol ester in the cytosol. Phosphatidylcholine:Sterol O-Acyltransferase (EC 2.3.1.43), encoded by WP_001550861.1 or WP_000524940.1 or A199_RS19385. Rhea 21207; KEGG R02114.
- 2-Acyl-Sn-Glycero-3-Phosphocholine <-> lysophosphatidylcholine in the cytosol. Lysolecithin 2,3-acylmutase, encoded by A199_RS24080 or A199_RS05930 or WP_000071134.1 or WP_000251875.1.
- 1,2-Dianteisoheptadecanoyl-sn-glycerol + ATP -> ADP + H+ + 1,2-dianteisoheptadecanoyl-sn-glycerol 3-phosphate (14-methyl-hexadecanoyl, anteiso-C17) in the cytosol. anteisoheptadecanoyl-Diacylglycerol kinase (EC 2.7.1.107), encoded by A199_RS01165 or WP_000002913.1. MetaNetX MNXR28711.
- 1,2-Dianteisopentadecanoyl-sn-glycerol + ATP -> ADP + H+ + 1,2-dianteisopentadecanoyl-sn-glycerol 3-phosphate (12-methyl-tetradecanoyl, anteiso-C15) in the cytosol. anteisopentadecanoyl-Diacylglycerol kinase (EC 2.7.1.107), encoded by A199_RS01165 or WP_000002913.1. MetaNetX MNXR28714.
- 1,2-Diisoheptadecanoyl-sn-glycerol + ATP -> ADP + H+ + 1,2-diisoheptadecanoyl-sn-glycerol 3-phosphate (15-methyl-hexadecanoyl, iso-C17) in the cytosol. isoheptadecanoyl-Diacylglycerol kinase (EC 2.7.1.107), encoded by A199_RS01165 or WP_000002913.1. MetaNetX MNXR28710.
- 1,2-Diisohexadecanoyl-sn-glycerol + ATP -> ADP + H+ + 1,2-diisohexadecanoyl-sn-glycerol 3-phosphate (14-methyl-pentadecanoyl, iso-C16) in the cytosol. isohexadecanoyl-Diacylglycerol kinase (EC 2.7.1.107), encoded by WP_000002913.1 or A199_RS01165. MetaNetX MNXR28715.
- 1,2-Diisopentadecanoyl-sn-glycerol + ATP -> ADP + H+ + 1,2-diisopentadecanoyl-sn-glycerol 3-phosphate (13-methyl-tetradecanoyl, iso-C15) in the cytosol. isopentadecanoyl-Diacylglycerol kinase (EC 2.7.1.107), encoded by A199_RS01165 or WP_000002913.1. MetaNetX MNXR28713.
- 1,2-Diisotetradecanoyl-sn-glycerol + ATP -> ADP + H+ + 1,2-diisotetradecanoyl-sn-glycerol 3-phosphate (12-methyl-tridecanoyl, iso-C14) in the cytosol. isotetradecanoyl-Diacylglycerol kinase (EC 2.7.1.107), encoded by A199_RS01165 or WP_000002913.1. MetaNetX MNXR28712.
- 1-Acyl-sn-glycero-3-phosphoethanolamine (n-C12:0) + H2O -> laurate + sn-Glycero-3-phosphoethanolamine + H+ in the cytosol. Lysophospholipase L1 (2-acylglycerophosphoethanolamine, n-C12:0) (EC 3.1.1.5), encoded by WP_000487654.1 or A199_RS02375. MetaNetX MNXR94194.
- sn-Glycero-3-phosphoethanolamine + H2O -> Ethanolamine + Glycerol 3-phosphate + H+ in the cytosol. Glycerophosphodiester phosphodiesterase (Glycerophosphoethanolamine) (EC 3.1.4.46), encoded by (A199_RS04715 or WP_000073563.1 or A199_RS12285 or WP_000779071.1) or A199_RS11135. MetaNetX MNXR2803.
- 1-Acyl-sn-glycero-3-phosphoethanolamine (n-C14:0) + H2O -> sn-Glycero-3-phosphoethanolamine + H+ + tetradecanoate (n-C14:0) in the cytosol. Lysophospholipase L1 (2-acylglycerophosphoethanolamine, n-C14:0) (EC 3.1.1.5), encoded by WP_000487654.1 or A199_RS02375. MetaNetX MNXR3277.
- 1-Acyl-sn-glycero-3-phosphoethanolamine (n-C14:1) + H2O -> sn-Glycero-3-phosphoethanolamine + H+ + tetradecenoate (n-C14:1) in the cytosol. Lysophospholipase L1 (2-acylglycerophosphoethanolamine, n-C14:1) (EC 3.1.1.5), encoded by A199_RS02375 or WP_000487654.1. MetaNetX MNXR94195.
- 1-Acyl-sn-glycero-3-phosphoethanolamine (n-C16:0) + H2O -> sn-Glycero-3-phosphoethanolamine + H+ + Hexadecanoate (n-C16:0) in the cytosol. Lysophospholipase L1 (2-acylglycerophosphoethanolamine, n-C16:0) (EC 3.1.1.5), encoded by A199_RS02375 or WP_000487654.1. MetaNetX MNXR3279.
- 1-Acyl-sn-glycero-3-phosphoethanolamine (n-C16:1) + H2O -> sn-Glycero-3-phosphoethanolamine + H+ + Hexadecenoate (n-C16:1) in the cytosol. Lysophospholipase L1 (2-acylglycerophosphoethanolamine, n-C16:1) (EC 3.1.1.5), encoded by A199_RS02375 or WP_000487654.1. MetaNetX MNXR94196.
- 1-Acyl-sn-glycero-3-phosphoethanolamine (n-C18:0) + H2O -> sn-Glycero-3-phosphoethanolamine + H+ + octadecanoate (n-C18:0) in the cytosol. Lysophospholipase L1 (2-acylglycerophosphoethanolamine, n-C18:0) (EC 3.1.1.5), encoded by A199_RS02375 or WP_000487654.1. MetaNetX MNXR80382.
- 1-Acyl-sn-glycero-3-phosphoethanolamine (n-C18:1) + H2O -> sn-Glycero-3-phosphoethanolamine + H+ + octadecenoate (n-C18:1) in the cytosol. Lysophospholipase L1 (2-acylglycerophosphoethanolamine, n-C18:1) (EC 3.1.1.5), encoded by A199_RS02375 or WP_000487654.1. MetaNetX MNXR80383.
- 1-Acyl-sn-glycero-3-phosphoglycerol (n-C12:0) + H2O -> laurate + Glycerophosphoglycerol + H+ in the cytosol. Lysophospholipase L1 (2-acylglycerophosphoglycerol, n-C12:0) (EC 3.1.1.5), encoded by WP_000487654.1 or A199_RS02375. MetaNetX MNXR94197.
- Glycerophosphoglycerol + H2O -> Glycerol 3-phosphate + Glycerol + H+ in the cytosol. Glycerophosphodiester phosphodiesterase (Glycerophosphoglycerol) (EC 3.1.4.46), encoded by (WP_000779071.1 or WP_000073563.1 or A199_RS12285 or A199_RS04715) or A199_RS11135. MetaNetX MNXR69183.
- 1-Acyl-sn-glycero-3-phosphoglycerol (n-C14:0) + H2O -> Glycerophosphoglycerol + H+ + tetradecanoate (n-C14:0) in the cytosol. Lysophospholipase L1 (2-acylglycerophosphoglycerol, n-C14:0) (EC 3.1.1.5), encoded by A199_RS02375 or WP_000487654.1. MetaNetX MNXR94198.
- 1-Acyl-sn-glycero-3-phosphoglycerol (n-C14:1) + H2O -> Glycerophosphoglycerol + H+ + tetradecenoate (n-C14:1) in the cytosol. Lysophospholipase L1 (2-acylglycerophosphoglycerol, n-C14:1) (EC 3.1.1.5), encoded by WP_000487654.1 or A199_RS02375. MetaNetX MNXR94199.
- 1-Acyl-sn-glycero-3-phosphoglycerol (n-C16:0) + H2O -> Glycerophosphoglycerol + H+ + Hexadecanoate (n-C16:0) in the cytosol. Lysophospholipase L1 (2-acylglycerophosphoglycerol, n-C16:0) (EC 3.1.1.5), encoded by WP_000487654.1 or A199_RS02375. MetaNetX MNXR94200.
- 1-Acyl-sn-glycero-3-phosphoglycerol (n-C16:1) + H2O -> Glycerophosphoglycerol + H+ + Hexadecenoate (n-C16:1) in the cytosol. Lysophospholipase L1 (2-acylglycerophosphoglycerol, n-C16:1) (EC 3.1.1.5), encoded by WP_000487654.1 or A199_RS02375. MetaNetX MNXR94201.
- 1-Acyl-sn-glycero-3-phosphoglycerol (n-C18:0) + H2O -> Glycerophosphoglycerol + H+ + octadecanoate (n-C18:0) in the cytosol. Lysophospholipase L1 (2-acylglycerophosphoglycerol, n-C18:0) (EC 3.1.1.5), encoded by A199_RS02375 or WP_000487654.1. MetaNetX MNXR94202.
- 1-Acyl-sn-glycero-3-phosphoglycerol (n-C18:1) + H2O -> Glycerophosphoglycerol + H+ + octadecenoate (n-C18:1) in the cytosol. Lysophospholipase L1 (2-acylglycerophosphoglycerol, n-C18:1) (EC 3.1.1.5), encoded by A199_RS02375 or WP_000487654.1. MetaNetX MNXR69346.
- 2-dodecanoyl-sn-glycerol 3-phosphate + H2O -> laurate + Glycerol 3-phosphate + 2 H+ in the cytosol. Lysophospholipase L2 (2-acylglycerophosphotidate, n-C12:0) (EC 3.1.1.5), encoded by A199_RS02375 or WP_000487654.1. MetaNetX MNXR69347.
- 2-tetradecanoyl-sn-glycerol 3-phosphate + H2O -> Glycerol 3-phosphate + 2 H+ + tetradecanoate (n-C14:0) in the cytosol. Lysophospholipase L2 (2-acylglycerophosphotidate, n-C14:0) (EC 3.1.1.5), encoded by A199_RS02375 or WP_000487654.1. MetaNetX MNXR69348.
- 2-tetradec-7-enoyl-sn-glycerol 3-phosphate + H2O -> Glycerol 3-phosphate + 2 H+ + tetradecenoate (n-C14:1) in the cytosol. Lysophospholipase L2 (2-acylglycerophosphotidate, n-C14:1) (EC 3.1.1.5), encoded by WP_000487654.1 or A199_RS02375. MetaNetX MNXR69349.
- 2-hexadecanoyl-sn-glycerol 3-phosphate + H2O -> Glycerol 3-phosphate + 2 H+ + Hexadecanoate (n-C16:0) in the cytosol. Lysophospholipase L2 (2-acylglycerophosphotidate, n-C16:0) (EC 3.1.1.5), encoded by WP_000487654.1 or A199_RS02375. MetaNetX MNXR83224.
- 2-hexadec-9-enoyl-sn-glycerol 3-phosphate + H2O -> Glycerol 3-phosphate + 2 H+ + Hexadecenoate (n-C16:1) in the cytosol. Lysophospholipase L2 (2-acylglycerophosphotidate, n-C16:1) (EC 3.1.1.5), encoded by WP_000487654.1 or A199_RS02375. MetaNetX MNXR80385.
- 2-octadecanoyl-sn-glycerol 3-phosphate + H2O -> Glycerol 3-phosphate + 2 H+ + octadecanoate (n-C18:0) in the cytosol. Lysophospholipase L2 (2-acylglycerophosphotidate, n-C18:0) (EC 3.1.1.5), encoded by A199_RS02375 or WP_000487654.1. MetaNetX MNXR83225.
- 2-octadec-11-enoyl-sn-glycerol 3-phosphate + H2O -> Glycerol 3-phosphate + 2 H+ + octadecenoate (n-C18:1) in the cytosol. Lysophospholipase L2 (2-acylglycerophosphotidate, n-C18:1) (EC 3.1.1.5), encoded by WP_000487654.1 or A199_RS02375. MetaNetX MNXR69352.
- 2-Acyl-sn-glycero-3-phosphoethanolamine (n-C12:0) + H2O -> laurate + sn-Glycero-3-phosphoethanolamine + H+ in the cytosol. Lysophospholipase L2 (2-acylglycerophosphoethanolamine, n-C12:0) (EC 3.1.1.5), encoded by A199_RS02375 or WP_000487654.1. MetaNetX MNXR94217.
- 2-Acyl-sn-glycero-3-phosphoethanolamine (n-C14:0) + H2O -> sn-Glycero-3-phosphoethanolamine + H+ + tetradecanoate (n-C14:0) in the cytosol. Lysophospholipase L2 (2-acylglycerophosphoethanolamine, n-C14:0) (EC 3.1.1.5), encoded by WP_000487654.1 or A199_RS02375. MetaNetX MNXR3312.
- 2-Acyl-sn-glycero-3-phosphoethanolamine (n-C14:1) + H2O -> sn-Glycero-3-phosphoethanolamine + H+ + tetradecenoate (n-C14:1) in the cytosol. Lysophospholipase L2 (2-acylglycerophosphoethanolamine, n-C14:1) (EC 3.1.1.5), encoded by A199_RS02375 or WP_000487654.1. MetaNetX MNXR94218.
- 2-Acyl-sn-glycero-3-phosphoethanolamine (n-C16:0) + H2O -> sn-Glycero-3-phosphoethanolamine + H+ + Hexadecanoate (n-C16:0) in the cytosol. Lysophospholipase L2 (2-acylglycerophosphoethanolamine, n-C16:0) (EC 3.1.1.5), encoded by WP_000487654.1 or A199_RS02375. MetaNetX MNXR69370.
- 2-Acyl-sn-glycero-3-phosphoethanolamine (n-C16:1) + H2O -> sn-Glycero-3-phosphoethanolamine + H+ + Hexadecenoate (n-C16:1) in the cytosol. Lysophospholipase L2 (2-acylglycerophosphoethanolamine, n-C16:1) (EC 3.1.1.5), encoded by A199_RS02375 or WP_000487654.1. MetaNetX MNXR94219.
- 2-Acyl-sn-glycero-3-phosphoethanolamine (n-C18:0) + H2O -> sn-Glycero-3-phosphoethanolamine + H+ + octadecanoate (n-C18:0) in the cytosol. Lysophospholipase L2 (2-acylglycerophosphoethanolamine, n-C18:0) (EC 3.1.1.5), encoded by A199_RS02375 or WP_000487654.1. MetaNetX MNXR69371.
- 2-Acyl-sn-glycero-3-phosphoethanolamine (n-C18:1) + H2O -> sn-Glycero-3-phosphoethanolamine + H+ + octadecenoate (n-C18:1) in the cytosol. Lysophospholipase L2 (2-acylglycerophosphoethanolamine, n-C18:1) (EC 3.1.1.5), encoded by WP_000487654.1 or A199_RS02375. MetaNetX MNXR94220.
- 2-Acyl-sn-glycero-3-phosphoglycerol (n-C12:0) + H2O -> laurate + Glycerophosphoglycerol + H+ in the cytosol. Lysophospholipase L2 (2-acylglycerophosphoglycerol, n-C12:0) (EC 3.1.1.5), encoded by A199_RS02375 or WP_000487654.1. MetaNetX MNXR94221.
- 2-Acyl-sn-glycero-3-phosphoglycerol (n-C14:0) + H2O -> Glycerophosphoglycerol + H+ + tetradecanoate (n-C14:0) in the cytosol. Lysophospholipase L2 (2-acylglycerophosphoglycerol, n-C14:0) (EC 3.1.1.5), encoded by WP_000487654.1 or A199_RS02375. MetaNetX MNXR94222.
- 2-Acyl-sn-glycero-3-phosphoglycerol (n-C14:1) + H2O -> Glycerophosphoglycerol + H+ + tetradecenoate (n-C14:1) in the cytosol. Lysophospholipase L2 (2-acylglycerophosphoglycerol, n-C14:1) (EC 3.1.1.5), encoded by WP_000487654.1 or A199_RS02375. MetaNetX MNXR94223.
- 2-Acyl-sn-glycero-3-phosphoglycerol (n-C16:0) + H2O -> Glycerophosphoglycerol + H+ + Hexadecanoate (n-C16:0) in the cytosol. Lysophospholipase L2 (2-acylglycerophosphoglycerol, n-C16:0) (EC 3.1.1.5), encoded by A199_RS02375 or WP_000487654.1. MetaNetX MNXR94224.
- 2-Acyl-sn-glycero-3-phosphoglycerol (n-C16:1) + H2O -> Glycerophosphoglycerol + H+ + Hexadecenoate (n-C16:1) in the cytosol. Lysophospholipase L2 (2-acylglycerophosphoglycerol, n-C16:1) (EC 3.1.1.5), encoded by WP_000487654.1 or A199_RS02375. MetaNetX MNXR94225.
- 2-Acyl-sn-glycero-3-phosphoglycerol (n-C18:0) + H2O -> Glycerophosphoglycerol + H+ + octadecanoate (n-C18:0) in the cytosol. Lysophospholipase L2 (2-acylglycerophosphoglycerol, n-C18:0) (EC 3.1.1.5), encoded by A199_RS02375 or WP_000487654.1. MetaNetX MNXR94226.
- 2-Acyl-sn-glycero-3-phosphoglycerol (n-C18:1) + H2O -> Glycerophosphoglycerol + H+ + octadecenoate (n-C18:1) in the cytosol. Lysophospholipase L2 (2-acylglycerophosphoglycerol, n-C18:1) (EC 3.1.1.5), encoded by WP_000487654.1 or A199_RS02375. MetaNetX MNXR94227.
- H2O + Serine phosphoethanolamine <-> O-phosphonatoethanaminium(1-) + H+ + L-serine in the cytosol. Serine-phosphoethanolamine ethanolaminephosphohydrolase, encoded by A199_RS06595.
- CTP + O-phosphonatoethanaminium(1-) + H+ -> CDP-ethanolamine(1-) + Diphosphate in the cytosol. Phosphoethanolamine Cytidyltransferase (EC 2.7.7.14), encoded by A199_RS20690. Rhea 24595; KEGG R02038; MetaNetX MNXR102498.
- 1-alkyl 2-acylglycerol + CDP-ethanolamine(1-) + H+ -> 1-alkyl 2-acylglycerol 3-phosphoethanolamine + CMP + H2O in the cytosol. Alkyl Acylglycerol Phosphoethanolamine Transferase, encoded by A199_RS23280 or WP_000964122.1.
- S-Adenosyl-L-methionine + O-phosphonatoethanaminium(1-) <-> N-methylethanolaminium phosphate(1-) + S-Adenosyl-L-homocysteine + H+ in the cytosol. S-Adenosyl-L-Methionine:Ethanolamine-Phosphate N-Methyltransferase (EC 2.1.1.103), encoded by WP_001551969.1. KEGG R02037; MetaNetX MNXR105345.
- N-methylethanolaminium phosphate(1-) + CTP + H+ <-> CDP-N-methylethanolamine + Diphosphate in the cytosol. CTP:N-methylethanolamine-phosphate cytidylyltransferase, encoded by A199_RS08615 or WP_000246131.1.